Reactions with no subsystem in Escherichia coli P0302308 3
Subsystem of AGORA2 Escherichia coli P0302308 3, a genome-scale metabolic model of Escherichia coli P0302308 3, version 2.01. It holds 38 reactions and 12 genes.

reaction | equation | compartment | EC | gene rule | PMID
ATPS4pp: ATP synthase (four protons for one ATP), periplasmatic | ADP [cytosol] + 4 H+ [periplasm] + phosphate [cytosol] → ATP [cytosol] + H2O [cytosol] + 3 H+ [cytosol] | several | - | - | -
CYTBDpp: cytochrome oxidase bd (ubiquinol-8: 2 protons), periplasmatic | 2 H+ [cytosol] + 0.5 O2 [cytosol] + Ubiquinol-8 [cytosol] → H2O [cytosol] + 2 H+ [periplasm] + Ubiquinone-8 [cytosol] | several | - | - | -
FDH2pp: formate dehydrogenase (quinone-8: 2 protons), periplasmatic | Formate [cytosol] + 3 H+ [cytosol] + Ubiquinone-8 [cytosol] → CO2 [cytosol] + 2 H+ [periplasm] + Ubiquinol-8 [cytosol] | several | - | - | -
FDMO: FMNH2-dependent monooxygenase | Reduced FMN + Isethionic acid + O2 → FMN + glycolaldehyde + H2O + H+ + Sulfite | cytosol | 1.14.14.5 | ECP03023083_RS07440 | -
FDMO2: FMNH2-dependent monooxygenase (methanesulfonate) | Reduced FMN + methanesulfonate + O2 → formaldehyde + FMN + H2O + H+ + Sulfite | cytosol | 1.14.14.34, 1.14.14.5, 1.14.14. | ECP03023083_RS07440 | -
FDMO3: FMNH2-dependent monooxygenase (ethanesulfonate) | ethanesulfonate + Reduced FMN + O2 → Acetaldehyde + FMN + H2O + H+ + Sulfite | cytosol | - | ECP03023083_RS07440 | -
FDMO4: FMNH2-dependent monooxygenase (butanesulfonate) | butanesulfonate + Reduced FMN + O2 → Butanal + FMN + H2O + H+ + Sulfite | cytosol | 1.14.14.5 | ECP03023083_RS07440 | -
FDMO5: FMN-dependent monooxygenase (hexanesulfonate) | Reduced FMN + hexanesulfonate + O2 → FMN + H2O + H+ + hexanal + Sulfite | cytosol | - | ECP03023083_RS07440 | -
FDMO6: FMNH2-dependent monooxygenase (sulfoacetate) | Reduced FMN + O2 + sulfoacetate → FMN + glyoxylate + H2O + H+ + Sulfite | cytosol | - | ECP03023083_RS07440 | -
FRDO: frdo | Reduced ferredoxin + NADP+ → Oxidized ferredoxin + H+ + NADPH | cytosol | 1.18.1.2 | ECP03023083_RS23365 | -
HYD4: hydrogen:ferredoxin oxidoreductase | Reduced ferredoxin → Oxidized ferredoxin + Hydrogen | cytosol | 1.12.7.2 | - | -
HYD1pp: hydrogenase (ubiquinone-8: 2 protons), periplasmatic | Hydrogen [cytosol] + 2 H+ [cytosol] + Ubiquinone-8 [cytosol] → 2 H+ [periplasm] + Ubiquinol-8 [cytosol] | several | - | - | -
HYD2pp: Hydrogenase (menaquinone8: 2 protons), periplasmatic | Hydrogen [cytosol] + 2 H+ [cytosol] + Menaquinone 8 [cytosol] → 2 H+ [periplasm] + Menaquinol 8 [cytosol] | several | - | - | -
CYOmqpp: Cytochrome oxidase, proton pump (Menaquinol), periplasmatic | 4 H+ [cytosol] + Menaquinol 8 [cytosol] + 0.5 O2 [cytosol] → H2O [cytosol] + 4 H+ [periplasm] + Menaquinone 8 [cytosol] | several | - | - | -
NADH10: NADH dehydrogenase (menaquinone-8 & 0 protons) | H+ + Menaquinone 8 + NADH → Menaquinol 8 + NAD+ | cytosol | 1.6.5.3 | ECP03023083_RS08350 | -
CYTBD2pp: cytochrome oxidase bd (menaquinol-8: 2 protons), periplasmatic | 2 H+ [cytosol] + Menaquinol 8 [cytosol] + 0.5 O2 [cytosol] → H2O [cytosol] + 2 H+ [periplasm] + Menaquinone 8 [cytosol] | several | - | - | -
bio1 | 0.0079397 10-Formyltetrahydrofolate + 0.0079397 2-Demethylmenaquinone 8 + 0.0079397 5-Methyltetrahydrofolate + 0.0079397 acyl carrier protein + 0.0018061 Peptidoglycan polymer (n subunits) + 0.0079397 Adenosylcobalamin + 0.26756 L-alanine + 0.0079397 S-Adenosyl-L-methionine + 0.1934 L-arginine + 0.14833 L-asparagine + 0.14833 L-aspartate + 41.2914 ATP + 0.0079397 calcium(2+) + 0.0079397 Chloride + 0.0085871 cardiolipin (tetraoctadecanoyl, n-C18:0) + 0.0085871 cardiolipin (14-methyl-hexadecanoyl, anteiso-C17) + 0.0085871 cardiolipin (15-methyl-hexadecanoyl, iso-C17) + 0.0079397 CoA + 0.0079397 Co2+ + 0.025039 core oligosaccharide lipid A + 0.026124 CTP + 0.0079397 Cu2+ + 0.056954 L-cysteine + 0.013248 dATP + 0.013625 dCTP + 0.013625 dGTP + DNA replication + 0.02504 dTDP-L-rhamnose + 0.013248 dTTP + 0.0079397 FAD + 0.0079397 Fe2+ + 0.0079397 Fe3+ + 0.261 L-glutamine + 0.261 L-glutamate + 0.40933 Glycine + 0.0079397 Reduced glutathione + 0.042403 GTP + 41.257 H+ + 0.081948 L-histidine + 0.27043 L-isoleucine + 0.0079397 potassium + 0.02504 KDO(2)-lipid IV(A) with laurate + 0.34746 L-leucine + 0.3237 L-lysine + 0.1135 L-methionine + 0.0079397 magnesium + 0.0079397 Mn2+ + 0.0079397 Menaquinone 8 + 0.0079397 NAD+ + 0.0079397 NADP+ + 0.0085871 phosphatidylethanolamine (dioctadecanoyl, n-C18:0) + 0.0085871 Phosphatidylethanolamine (14-methyl-hexadecanoyl, anteiso-C17) + 0.0085871 Phosphatidylethanolamine (15-methyl-hexadecanoyl, iso-C17) + 0.0085871 Phosphatidylglycerol (dioctadecanoyl, n-C18:0) + 0.0085871 Phosphatidylglycerol (14-methyl-hexadecanoyl, anteiso-C17) + 0.0085871 Phosphatidylglycerol (15-methyl-hexadecanoyl, iso-C17) + 0.17619 L-phenylalanine + 0.0079397 Protoheme + 0.16103 L-proline + Protein biosynthesis + 0.0079397 Putrescine + 0.0079397 Pyridoxal 5-phosphate + 0.0079397 Ubiquinone-8 + 0.0079397 Riboflavin + RNA transcription + 0.21675 L-serine + 0.0079397 Siroheme + 0.0079397 sulfate + 0.0079397 Spermidine + 0.0079397 5,6,7,8-Tetrahydrofolate + 0.0079397 Thiamine diphosphate + 0.18684 L-threonine + 0.054496 L-tryptophan + 0.11104 L-tyrosine + 0.0018061 Undecaprenyl diphosphate + 0.028225 UTP + 0.30772 L-valine + 0.0079397 Zinc → 0.0072242 Peptidoglycan polymer (n-1 subunits) + 41.257 ADP + 0.0079397 apoprotein + Produced biomass + 0.0079397 Cobinamide + 0.0079397 5,6-Dimethylbenzimidazole + 45.354 H2O + 41.2491 phosphate + 0.18489 Diphosphate | cytosol | - | - | -
DMSOR1: Dimethyl sulfoxide reductase (Menaquinol 8) | Dimethyl sulfoxide + Menaquinol 8 → Dimethyl sulfide + H2O + Menaquinone 8 | cytosol | 1.8.5.3 | ECP03023083_RS06660 and ECP03023083_RS06665 and ECP03023083_RS06655 | -
DMSORmqpp: Dimethyl sulfoxide reductase (Menaquinol), periplasmatic | Dimethyl sulfoxide [periplasm] + Menaquinol 8 [cytosol] → Dimethyl sulfide [periplasm] + H2O [periplasm] + Menaquinone 8 [cytosol] | several | - | - | -
NO2rPmqpp: Ammonia-forming cytochrome c nitrite reductase, periplasmic (Menaquinol), periplasmatic | 2 H+ [periplasm] + 3 Menaquinol 8 [cytosol] + Nitrite [periplasm] → 2 H2O [periplasm] + 3 Menaquinone 8 [cytosol] + Ammonium [periplasm] | several | - | - | -
NO3R2pp: Nitrate reductase (Menaquinol-8), periplasmatic | 2 H+ [cytosol] + Menaquinol 8 [cytosol] + Nitrate [cytosol] → H2O [cytosol] + 2 H+ [periplasm] + Menaquinone 8 [cytosol] + Nitrite [cytosol] | several | - | - | -
NTRIR2x: nitrite Reductase (NADH) | 5 H+ + 3 NADH + Nitrite → 2 H2O + 3 NAD+ + Ammonium | cytosol | 1.7.1.15 | 1116155.3.3948_49.peg | -
NTRIR2y: Nitrite reductase (NADP) | 5 H+ + 3 NADPH + Nitrite → 2 H2O + 3 NADP+ + Ammonium | cytosol | 1.7.1.4 | 1116155.3.3948_49.peg | -
NTRIR5: Cytochrome c nitrite reductase | 6 Ferricytochrome c + 2 H2O + Ammonium ⇌ 6 Ferrocytochrome C + 8 H+ + Nitrite | cytosol | 1.7.2.2 | ECP03023083_RS24105 | -
NO3rPmqpp: Respiratory nitrate reductase, periplasmic (Menaquinol), periplasmatic | Menaquinol 8 [cytosol] + Nitrate [periplasm] → H2O [periplasm] + Menaquinone 8 [cytosol] + Nitrite [periplasm] | several | - | - | -
NO2rPuqpp: Ammonia-forming cytochrome c nitrite reductase, periplasmic (Ubiquinol), periplasmatic | 2 H+ [periplasm] + Nitrite [periplasm] + 3 Ubiquinol-8 [cytosol] → 2 H2O [periplasm] + Ammonium [periplasm] + 3 Ubiquinone-8 [cytosol] | several | - | - | -
TMAOR1: Trimethylamine N-oxide reductase (menaquinol 8) | H+ + Menaquinol 8 + Trimethylamine N-oxide → H2O + Menaquinone 8 + trimethylamine | cytosol | 1.6.6.9 | ECP03023083_RS06660 and ECP03023083_RS06655 and ECP03023083_RS06665 | -
TMAOR1epp: Trimethylamine N-oxide reductase menaquinol 8 (extracellular) irreversible, periplasmatic | H+ [periplasm] + Menaquinol 8 [cytosol] + Trimethylamine N-oxide [periplasm] → H2O [periplasm] + Menaquinone 8 [cytosol] + trimethylamine [periplasm] | several | - | - | -
TMAOR2epp: Trimethylamine N-oxide reductase demethylmenaquinol 8 (extracellular), periplasmatic | 2-Demethylmenaquinol 8 [cytosol] + H+ [periplasm] + Trimethylamine N-oxide [periplasm] ⇌ 2-Demethylmenaquinone 8 [cytosol] + H2O [periplasm] + trimethylamine [periplasm] | several | - | - | -
HYD3: Hydrogenase (Demethylmenaquinone-8: 2 protons) | 2-Demethylmenaquinone 8 + Hydrogen → 2-Demethylmenaquinol 8 | cytosol | 1.12.99.6 | (ECP03023083_RS07640 or ECP03023083_RS18355) and (ECP03023083_RS07635 or ECP03023083_RS18370) | -
DMSOR2: Dimethyl sulfoxide reductase (Demethylmenaquinol 8) | 2-Demethylmenaquinol 8 + Dimethyl sulfoxide → 2-Demethylmenaquinone 8 + Dimethyl sulfide + H2O | cytosol | 1.8.5.3 | ECP03023083_RS06660 and ECP03023083_RS06665 and ECP03023083_RS06655 | -
NADH9: NADH dehydrogenase (demethylmenaquinone-8 & 0 protons) | 2-Demethylmenaquinone 8 + H+ + NADH → 2-Demethylmenaquinol 8 + NAD+ | cytosol | 1.6.5.3 | ECP03023083_RS08350 | -
DMSORdmqpp: Dimethyl sulfoxide reductase (2-demethylmenaquinone), periplasmatic | 2-Demethylmenaquinol 8 [cytosol] + Dimethyl sulfoxide [periplasm] → 2-Demethylmenaquinone 8 [cytosol] + Dimethyl sulfide [periplasm] + H2O [periplasm] | several | - | - | -
TMAOR2: Trimethylamine N-oxide reductase (demethylmenaquinol 8) | 2-Demethylmenaquinol 8 + H+ + Trimethylamine N-oxide → 2-Demethylmenaquinone 8 + H2O + trimethylamine | cytosol | 1.6.6.9 | ECP03023083_RS06655 and ECP03023083_RS06665 and ECP03023083_RS06660 | -
NADH5: NADH dehydrogenase (ubiquinone-8 ) | H+ + NADH + Ubiquinone-8 → NAD+ + Ubiquinol-8 | cytosol | 1.6.5.3 | ECP03023083_RS08350 | -
NADH6pp: NADH dehydrogenase (ubiquinone-8 & 3.5 protons), periplasmatic | 4.5 H+ [cytosol] + NADH [cytosol] + Ubiquinone-8 [cytosol] → 3.5 H+ [periplasm] + NAD+ [cytosol] + Ubiquinol-8 [cytosol] | several | - | - | -
NO3R1pp: Nitrate reductase (Ubiquinol-8), periplasmatic | 2 H+ [cytosol] + Nitrate [cytosol] + Ubiquinol-8 [cytosol] → H2O [cytosol] + 2 H+ [periplasm] + Nitrite [cytosol] + Ubiquinone-8 [cytosol] | several | - | - | -
NO3rPuqpp: Respiratory nitrate reductase, periplasmic (Ubiquinol), periplasmatic | Nitrate [periplasm] + Ubiquinol-8 [cytosol] → H2O [periplasm] + Nitrite [periplasm] + Ubiquinone-8 [cytosol] | several | - | - | -

Genes: ECP03023083_RS06660, ECP03023083_RS06665, ECP03023083_RS06655, ECP03023083_RS07440, ECP03023083_RS23365, ECP03023083_RS07640, ECP03023083_RS18355, ECP03023083_RS07635, ECP03023083_RS18370, ECP03023083_RS08350, 1116155.3.3948_49.peg, ECP03023083_RS24105